One subsystem of Path2Models BMID000000140467, a genome-scale metabolic model of Marinomonas mediterranea (strain ATCC 700492 / JCM 21426 / NBRC 103028 / MMB-1): 8 reactions and 12 genes.
The model assigns no subsystems; reactions are grouped by the KEGG pathway of their KEGG reaction, so a group may be only a fragment of its pathway. Arrows are two-way because the pipeline did not curate directions.

1. ATP:(R)-glycerate 3-phosphotransferase, EC 2.7.1.31
   H(+) + 3-phospho-D-glycerate + ADP <-> D-glycerate + ATP  (intracellular)
   Genes: Marme_0662

2. D-Glyceraldehyde:NAD+ oxidoreductase, EC 1.2.1.3
   H2O + D-glyceraldehyde + NAD(+) <-> 2 H(+) + NADH(2-) + D-glycerate  (intracellular)
   Genes: Marme_1320

3. acyl-CoA:1-acyl-sn-glycerol-3-phosphate 2-O-acyltransferase, EC 2.3.1.51
   a 1,2-diacylglycerol-3-phosphate + CoA <-> 1-acyl-sn-glycerol 3-phosphate + acyl-CoA  (intracellular)
   Genes: Marme_0283 or Marme_0490 or MetaCyc_GCPW_497_MONOMER

4. acyl-CoA:sn-glycerol-3-phosphate 1-O-acyltransferase, EC 2.3.1.15
   CoA + 1-acyl-sn-glycerol 3-phosphate <-> acyl-CoA + sn-glycerol 3-phosphate(2-)  (intracellular)
   Genes: Marme_2007

5. ATP:glycerol 3-phosphotransferase, EC 2.7.1.30
   H(+) + sn-glycerol 3-phosphate(2-) + ADP <-> ATP + alditol  (intracellular)
   Genes: Marme_0578 or Marme_1618 or MetaCyc_GCPW_586_MONOMER or MetaCyc_GCPW_1668_MONOMER

6. sn-glycerol-3-phosphate phosphohydrolase, EC 3.1.3.21
   H2O + sn-glycerol 3-phosphate(2-) <-> alditol + phosphate  (intracellular)
   Genes: Marme_0578 or Marme_1618

7. ATP:1,2-diacylglycerol 3-phosphotransferase, EC 2.7.1.107
   H(+) + a 1,2-diacylglycerol-3-phosphate + ADP <-> ATP + 1,2-diacyl-sn-glycerol  (intracellular)
   Genes: Marme_0293 or MetaCyc_GCPW_297_MONOMER

8. 1,2-diacyl-sn-glycerol 3-phosphate phosphohydrolase, EC 3.1.3.4, 3.1.3.81
   1,2-diacyl-sn-glycerol + phosphate <-> a 1,2-diacylglycerol-3-phosphate + H2O  (intracellular)
   Genes: Marme_0293

Subsystem: Glycerolipid metabolism